A KEGG organism pathway
Organism: Erythranthe guttata (spotted monkey flower) (Eukaryotes > Plants > Eudicots > Lopseed family) (part 4 of 13)
Derived from the reference map by orthology, which does not show that the pathway is active here.

Reaction sequence 29:
7. Isopentenyl diphosphate <=> Dimethylallyl diphosphate. Reaction R01123 (105955432, 105955607), as in step 8 of reaction sequence 20.

Reaction sequence 30:
1. L-Glutamate <=> N-Acetyl-L-glutamate. Acetyl-CoA + L-Glutamate <=> CoA + N-Acetyl-L-glutamate (R00259, EC 2.3.1.1). Catalysed by glutamate N-acetyltransferase / amino-acid N-acetyltransferase: 105952931; amino-acid N-acetyltransferase: NAGS1 (105953507), 105973562.
2. N-Acetyl-L-glutamate <=> N-Acetyl-L-glutamate 5-phosphate. ATP + N-Acetyl-L-glutamate <=> ADP + N-Acetyl-L-glutamate 5-phosphate (R02649, EC 2.7.2.8). Catalysed by acetylglutamate kinase: 105958285, 105960750.
3. N-Acetyl-L-glutamate 5-phosphate <=> N-Acetyl-L-glutamate 5-semialdehyde. N-Acetyl-L-glutamate 5-semialdehyde + Orthophosphate + NADP+ <=> N-Acetyl-L-glutamate 5-phosphate + NADPH + H+ (R03443, EC 1.2.1.38). Catalysed by N-acetyl-gamma-glutamyl-phosphate reductase: 105957586.
4. N-Acetyl-L-glutamate 5-semialdehyde <=> N-Acetylornithine. N-Acetylornithine + 2-Oxoglutarate <=> N-Acetyl-L-glutamate 5-semialdehyde + L-Glutamate (R02283, EC 2.6.1.11). Catalysed by acetylornithine aminotransferase: WIN1 (105972364).
5. N-Acetylornithine <=> L-Ornithine. N-Acetylornithine + H2O <=> Acetate + L-Ornithine (R00669, EC 3.5.1.14, 3.5.1.16). Catalysed by acetylornithine deacetylase: 105976555; aminoacylase: 105953697, AQI (105954674), 105973033. Alternatively: N-Acetylornithine + L-Glutamate <=> L-Ornithine + N-Acetyl-L-glutamate (R02282, EC 2.3.1.35). Catalysed by glutamate N-acetyltransferase / amino-acid N-acetyltransferase: 105952931.

Reaction sequence 31:
1. Uracil <=> 5,6-Dihydrouracil. 5,6-Dihydrouracil + NADP+ <=> Uracil + NADPH + H+ (R00978, EC 1.3.1.2). Catalysed by dihydropyrimidine dehydrogenase (NADP+): PYD1 (105972396).
2. 5,6-Dihydrouracil <=> 3-Ureidopropionate. 5,6-Dihydrouracil + H2O <=> 3-Ureidopropionate (R02269, EC 3.5.2.2). Catalysed by dihydropyrimidinase: PYD2 (105973501).
3. 3-Ureidopropionate <=> beta-Alanine. 3-Ureidopropionate + H2O <=> beta-Alanine + CO2 + Ammonia (R00905, EC 3.5.1.6). Catalysed by beta-ureidopropionase: 105949680, 105956055.
4. New starting compound: Thymine <=> (R)-5,6-Dihydrothymine. (R)-5,6-Dihydrothymine + NADP+ <=> Thymine + NADPH + H+ (R01415, EC 1.3.1.2). Catalysed by dihydropyrimidine dehydrogenase (NADP+): PYD1.
5. (R)-5,6-Dihydrothymine <=> (R)-3-Ureidoisobutyrate. (R)-5,6-Dihydrothymine + H2O <=> (R)-3-Ureidoisobutyrate (R03055, EC 3.5.2.2). Catalysed by dihydropyrimidinase: PYD2.
6. (R)-3-Ureidoisobutyrate <=> (R)-3-Amino-2-methylpropanoate. (R)-3-Ureidoisobutyrate + H2O <=> (R)-3-Amino-2-methylpropanoate + CO2 + Ammonia (R04666, EC 3.5.1.6). Catalysed by beta-ureidopropionase: 105949680, 105956055.

Reaction sequence 32:
1. Acetyl-CoA + Oxaloacetate <=> Citrate. Reaction R00351 (ATCS, 105964337, 105973858), as in step 1 of reaction sequence 23.
2. Citrate <=> cis-Aconitate. Reaction R01325 (105968585, 105972050), as in step 2 of reaction sequence 23.
3. cis-Aconitate <=> Isocitrate. Reaction R01900 (105968585, 105972050), as in step 2 of reaction sequence 23.
4. Isocitrate <=> Glyoxylate. Isocitrate <=> Succinate + Glyoxylate (R00479, EC 4.1.3.1). Catalysed by isocitrate/methylisocitrate lyase: ICL (105972101).
5. Acetyl-CoA + Glyoxylate <=> (S)-Malate. (S)-Malate + CoA <=> Acetyl-CoA + H2O + Glyoxylate (R00472, EC 2.3.3.9). Catalysed by malate synthase: MLS (105974149).
6. (S)-Malate <=> Oxaloacetate. (S)-Malate + NAD+ <=> Oxaloacetate + NADH + H+ (R00342, EC 1.1.1.37). Catalysed by malate dehydrogenase: 105949824, 105952477, 105963043; malate dehydrogenase: 105956097, 105959766, MDH (105972565), 105973771.

Reaction sequence 33:
1. L-Aspartate <=> 4-Phospho-L-aspartate. Reaction R00480 (105961074, 105968151, 105974279), as in step 1 of reaction sequence 21.
2. 4-Phospho-L-aspartate <=> L-Aspartate 4-semialdehyde. Reaction R02291 (105966119), as in step 2 of reaction sequence 21.
3. L-Aspartate 4-semialdehyde <=> L-Homoserine. L-Homoserine + NAD+ <=> L-Aspartate 4-semialdehyde + NADH + H+ (R01773, EC 1.1.1.3). Catalysed by bifunctional aspartokinase / homoserine dehydrogenase 1: 105974279. Alternatively: L-Homoserine + NADP+ <=> L-Aspartate 4-semialdehyde + NADPH + H+ (R01775, EC 1.1.1.3). Catalysed by bifunctional aspartokinase / homoserine dehydrogenase 1: 105974279.
4. L-Homoserine <=> O-Phospho-L-homoserine. ATP + L-Homoserine <=> ADP + O-Phospho-L-homoserine (R01771, EC 2.7.1.39). Catalysed by homoserine kinase: HSK (105962553).
5. O-Phospho-L-homoserine <=> L-Threonine. O-Phospho-L-homoserine + H2O <=> L-Threonine + Orthophosphate (R01466, EC 4.2.3.1). Catalysed by threonine synthase: 105968130, 105975874.

Reaction sequence 34:
1. Phosphoenolpyruvate <=> Oxaloacetate. Orthophosphate + Oxaloacetate <=> H2O + Phosphoenolpyruvate + CO2 (R00345, EC 4.1.1.31). Catalysed by phosphoenolpyruvate carboxylase: 105953805, 105968070, 105970377, PPC4 (105974698).
2. Oxaloacetate <=> L-Aspartate. L-Aspartate + 2-Oxoglutarate <=> Oxaloacetate + L-Glutamate (R00355, EC 2.6.1.1). Catalysed by aspartate aminotransferase, chloroplastic: ASP5 (105977063); aspartate aminotransferase, cytoplasmic: 105962956, ASP3 (105967126); aspartate aminotransferase, mitochondrial: ASP1 (105965074).
3. L-Aspartate <=> Oxaloacetate. Reaction R00355 (ASP5, 105962956, ASP3, ASP1), as in step 2 of reaction sequence 34.
4. Oxaloacetate <=> (S)-Malate. Reaction R00342 (105949824, 105952477, 105963043, 105956097, 105959766, MDH, 105973771), as in step 6 of reaction sequence 32.
5. (S)-Malate <=> Pyruvate. (S)-Malate + NAD+ <=> Pyruvate + CO2 + NADH + H+ (R00214, EC 1.1.1.39). Catalysed by malate dehydrogenase (decarboxylating): NAD-ME1 (105952445), NAD-ME2 (105963770).
6. Pyruvate <=> L-Alanine. L-Alanine + 2-Oxoglutarate <=> Pyruvate + L-Glutamate (R00258, EC 2.6.1.2). Catalysed by alanine transaminase: 105955960, 105975800; glutamate--glyoxylate aminotransferase: 105968054.
7. L-Alanine <=> Pyruvate. Reaction R00258 (105955960, 105975800, 105968054), as in step 6 of reaction sequence 34.
8. Pyruvate <=> Phosphoenolpyruvate. ATP + Pyruvate + Orthophosphate <=> AMP + Phosphoenolpyruvate + Diphosphate (R00206, EC 2.7.9.1). Catalysed by pyruvate, orthophosphate dikinase: PPDK (105953366), 105976333.

Reaction sequence 35:
1. UDP <=> dUDP. Reaction R02018 (105973511, 105961057, RNR2A, TSO2), as in step 7 of reaction sequence 22.
2. dUDP <=> dUTP. Reaction R02331 (105952458, 105954827, 105973626, 105973693, NDPK2), as in step 8 of reaction sequence 22.
3. dUTP <=> dUMP. dUTP + H2O <=> dUMP + Diphosphate (R02100, EC 3.6.1.23). Catalysed by dUTP diphosphatase: DUT1 (105963195).
4. dUMP <=> dTMP. dUMP + 5,10-Methylenetetrahydrofolate <=> Dihydrofolate + dTMP (R02101, EC 2.1.1.45). Catalysed by dihydrofolate reductase / thymidylate synthase: 105963185.
5. dTMP <=> dTDP. ATP + dTMP <=> ADP + dTDP (R02094, EC 2.7.4.9). Catalysed by dTMP kinase: ZEU1 (105961036).
6. dTDP <=> dTTP. ATP + dTDP <=> ADP + dTTP (R02093, EC 2.7.4.6). Catalysed by nucleoside-diphosphate kinase: 105952458, 105954827, 105973626, 105973693, NDPK2.

Reaction sequence 36 (genes listed for only part of it):
1. Glycine + NAD+ <=> ADP-5-ethyl-4-methylthiazole-2-carboxylate. NAD+ + Glycine + [Protein]-L-cysteine <=> ADP-5-ethyl-4-methylthiazole-2-carboxylate + Nicotinamide + [Protein]-dehydroalanine + 3 H2O (R10685, EC 2.4.2.60). Catalysed by cysteine-dependent adenosine diphosphate thiazole synthase: 105948772, 105962248.
2. ADP-5-ethyl-4-methylthiazole-2-carboxylate <=> 2-(2-Carboxy-4-methylthiazol-5-yl)ethyl phosphate. Reaction R10711. No gene is listed for this step.
3. New starting compound: Aminoimidazole ribotide <=> 4-Amino-2-methyl-5-(phosphooxymethyl)pyrimidine. Aminoimidazole ribotide + S-Adenosyl-L-methionine <=> 4-Amino-2-methyl-5-(phosphooxymethyl)pyrimidine + 5'-Deoxyadenosine + L-Methionine + Formate + CO (R03472, EC 4.1.99.17). Catalysed by phosphomethylpyrimidine synthase: THIC (105953367).
4. 4-Amino-2-methyl-5-(phosphooxymethyl)pyrimidine <=> 4-Amino-5-hydroxymethyl-2-methylpyrimidine diphosphate. ATP + 4-Amino-2-methyl-5-(phosphooxymethyl)pyrimidine <=> ADP + 4-Amino-5-hydroxymethyl-2-methylpyrimidine diphosphate (R04509, EC 2.7.4.7). Catalysed by hydroxymethylpyrimidine kinase / phosphomethylpyrimidine kinase / thiamine-phosphate diphosphorylase: TH1 (105970038).
5. 4-Amino-5-hydroxymethyl-2-methylpyrimidine diphosphate + 2-(2-Carboxy-4-methylthiazol-5-yl)ethyl phosphate <=> Thiamin monophosphate. 4-Amino-5-hydroxymethyl-2-methylpyrimidine diphosphate + 2-(2-Carboxy-4-methylthiazol-5-yl)ethyl phosphate <=> Thiamin monophosphate + Diphosphate + CO2 (R10712, EC 2.5.1.3). Catalysed by hydroxymethylpyrimidine kinase / phosphomethylpyrimidine kinase / thiamine-phosphate diphosphorylase: TH1.
6. Thiamin monophosphate <=> Thiamine. Thiamin monophosphate + H2O <=> Thiamine + Orthophosphate (R02135, EC 3.1.3.100). Catalysed by ribosome biogenesis GTPase / thiamine phosphate phosphatase: EMB1688 (105969881); thiamine phosphate phosphatase / amino-HMP aminohydrolase: 105950191, 105955488.
7. Thiamine <=> Thiamin diphosphate. ATP + Thiamine <=> AMP + Thiamin diphosphate (R00619, EC 2.7.6.2). Catalysed by thiamine pyrophosphokinase: TPK1 (105953975).

Reaction sequence 37:
1. IMP <=> Xanthosine 5'-phosphate. IMP + NAD+ + H2O <=> Xanthosine 5'-phosphate + NADH + H+ (R01130, EC 1.1.1.205). Catalysed by IMP dehydrogenase: 105968702.
2. Xanthosine 5'-phosphate <=> GMP. ATP + Xanthosine 5'-phosphate + Ammonia <=> AMP + Diphosphate + GMP (R01230, EC 6.3.5.2). Catalysed by GMP synthase (glutamine-hydrolysing): 105973724. Alternatively: ATP + Xanthosine 5'-phosphate + L-Glutamine + H2O <=> AMP + Diphosphate + GMP + L-Glutamate (R01231, EC 6.3.5.2). Catalysed by GMP synthase (glutamine-hydrolysing): 105973724.
3. GMP <=> GDP. ATP + GMP <=> ADP + GDP (R00332, EC 2.7.4.8). Catalysed by guanylate kinase: AGK2 (105949404), 105949494, 105962540, 105976712.
4. GDP <=> GTP. ATP + GDP <=> ADP + GTP (R00330, EC 2.7.4.6). Catalysed by nucleoside-diphosphate kinase: 105952458, 105954827, 105973626, 105973693, NDPK2.

Reaction sequence 38:
1. UMP <=> UDP. ATP + UMP <=> ADP + UDP (R00158, EC 2.7.4.14, 2.7.4.22). Catalysed by uridylate kinase: 105973245; UMP-CMP kinase: 105952384, 105954797.
2. UDP <=> UTP. ATP + UDP <=> ADP + UTP (R00156, EC 2.7.4.6). Catalysed by nucleoside-diphosphate kinase: 105952458, 105954827, 105973626, 105973693, NDPK2.
3. UTP <=> CTP. ATP + UTP + Ammonia <=> ADP + Orthophosphate + CTP (R00571, EC 6.3.4.2). Catalysed by CTP synthase: 105950850, 105954878. Alternatively: ATP + UTP + L-Glutamine + H2O <=> ADP + Orthophosphate + CTP + L-Glutamate (R00573, EC 6.3.4.2). Catalysed by CTP synthase: 105950850, 105954878.
4. CTP <=> CDP. ATP + CDP <=> ADP + CTP (R00570, EC 2.7.4.6). Catalysed by nucleoside-diphosphate kinase: 105952458, 105954827, 105973626, 105973693, NDPK2.

Reaction sequence 39:
1. L-Phenylalanine <=> trans-Cinnamate. Reaction R00697 (105955553, PAL1, 105961230), as in step 1 of reaction sequence 6.
2. trans-Cinnamate <=> 4-Coumarate. Reaction R02253 (105958605, C4H, 105958638, 105958639, 105962128), as in step 2 of reaction sequence 6.
3. 4-Coumarate <=> p-Coumaroyl-CoA. Reaction R01616 (105949110, 105951686, 105952315, ACOS5, 105961041, 105964102, 105972359, 105973719, 105974121, 105975982, 105977563), as in step 4 of reaction sequence 6.
4. p-Coumaroyl-CoA <=> Naringenin chalcone. p-Coumaroyl-CoA + 3 Malonyl-CoA <=> Naringenin chalcone + 4 CoA + 3 CO2 (R01613, EC 2.3.1.74). Catalysed by chalcone synthase: 105950456, 105950466, 105964201, 105964209.
5. Naringenin chalcone <=> Naringenin. Naringenin <=> Naringenin chalcone (R02446, EC 5.5.1.6). Catalysed by chalcone isomerase: 105954325, 105958343, CHIL (105960386).

Reaction sequence 40:
1. L-Aspartate <=> Iminoaspartate. L-Aspartate + Oxygen <=> Iminoaspartate + Hydrogen peroxide (R00481, EC 1.4.3.16). Catalysed by L-aspartate oxidase: AO (105969304).
2. Iminoaspartate <=> Quinolinate. Quinolinate + 2 H2O + Orthophosphate <=> Iminoaspartate + Glycerone phosphate (R04292, EC 2.5.1.72). Catalysed by quinolinate synthase: QS (105975030).
3. Quinolinate <=> Nicotinate D-ribonucleotide. Nicotinate D-ribonucleotide + Diphosphate + CO2 <=> Quinolinate + 5-Phospho-alpha-D-ribose 1-diphosphate (R03348, EC 2.4.2.19). Catalysed by nicotinate-nucleotide pyrophosphorylase (carboxylating): 105954199, QPT (105972837).
4. Nicotinate D-ribonucleotide <=> Deamino-NAD+. ATP + Nicotinate D-ribonucleotide <=> Diphosphate + Deamino-NAD+ (R03005, EC 2.7.7.1, 2.7.7.18). Catalysed by nicotinamide mononucleotide adenylyltransferase: NMNAT (105977437).
5. Deamino-NAD+ <=> NAD+. ATP + Deamino-NAD+ + L-Glutamine + H2O <=> AMP + Diphosphate + NAD+ + L-Glutamate (R00257, EC 6.3.5.1). Catalysed by NAD+ synthase (glutamine-hydrolysing): 105962362, 105969369.

Reaction sequence 41:
1. Pantothenate <=> D-4'-Phosphopantothenate. ATP + Pantothenate <=> ADP + D-4'-Phosphopantothenate (R03018, EC 2.7.1.33). Catalysed by type II pantothenate kinase: PANK1 (105968132).
2. D-4'-Phosphopantothenate <=> (R)-4'-Phosphopantothenoyl-L-cysteine. ATP + D-4'-Phosphopantothenate + L-Cysteine <=> AMP + Diphosphate + (R)-4'-Phosphopantothenoyl-L-cysteine (R04230, EC 6.3.2.51). Catalysed by phosphopantothenate---cysteine ligase (ATP): 105950980, 105951009.
3. (R)-4'-Phosphopantothenoyl-L-cysteine <=> Pantetheine 4'-phosphate. (R)-4'-Phosphopantothenoyl-L-cysteine <=> Pantetheine 4'-phosphate + CO2 (R03269, EC 4.1.1.36). Catalysed by phosphopantothenoylcysteine decarboxylase: 105962573, 105965922, 105974275.
4. Pantetheine 4'-phosphate <=> Dephospho-CoA. ATP + Pantetheine 4'-phosphate <=> Diphosphate + Dephospho-CoA (R03035, EC 2.7.7.3). Catalysed by pantetheine-phosphate adenylyltransferase: COAD (105954941).
5. Dephospho-CoA <=> CoA. ATP + Dephospho-CoA <=> ADP + CoA (R00130, EC 2.7.1.24). Catalysed by dephospho-CoA kinase: ATCOAE (105959822).

Reaction sequence 42:
1. Pimeloyl-[acyl-carrier protein] <=> 8-Amino-7-oxononanoate. Pimeloyl-[acyl-carrier protein] + L-Alanine <=> 8-Amino-7-oxononanoate + Acyl-carrier protein + CO2 (R10124, EC 2.3.1.47). Catalysed by 8-amino-7-oxononanoate synthase: 105971906, BIOF (105977857).
2. New starting compound: Pimeloyl-CoA <=> 8-Amino-7-oxononanoate. Pimeloyl-CoA + L-Alanine <=> 8-Amino-7-oxononanoate + CoA + CO2 (R03210, EC 2.3.1.47). Catalysed by 8-amino-7-oxononanoate synthase: 105971906, BIOF.
3. 8-Amino-7-oxononanoate <=> 7,8-Diaminononanoate. S-Adenosyl-L-methionine + 8-Amino-7-oxononanoate <=> S-Adenosyl-4-methylthio-2-oxobutanoate + 7,8-Diaminononanoate (R03231, EC 2.6.1.62). Catalysed by bifunctional dethiobiotin synthetase / spermidine---8-amino-7-oxononanoate transaminase: BIO1 (105952309).
4. 7,8-Diaminononanoate <=> Dethiobiotin. ATP + 7,8-Diaminononanoate + CO2 <=> ADP + Orthophosphate + Dethiobiotin (R03182, EC 6.3.3.3). Catalysed by bifunctional dethiobiotin synthetase / spermidine---8-amino-7-oxononanoate transaminase: BIO1.
5. Dethiobiotin <=> Biotin. Dethiobiotin + Sulfur donor + 2 S-Adenosyl-L-methionine + 2 e- + 2 H+ <=> Biotin + 2 L-Methionine + 2 5'-Deoxyadenosine (R01078, EC 2.8.1.6). Catalysed by biotin synthase: BIO2 (105959505).

Reaction sequence 43:
1. (Glc)3 (GlcNAc)2 (Man)9 (Asn)1 <=> (Glc)2 (GlcNAc)2 (Man)9 (Asn)1. H2O + G00009 <=> beta-D-Glucose + G00171 (R05979, EC 3.2.1.106). Catalysed by mannosyl-oligosaccharide glucosidase: GCS1 (105970889).
2. (Glc)2 (GlcNAc)2 (Man)9 (Asn)1 <=> (Glc)1 (GlcNAc)2 (Man)9 (Asn)1. H2O + G00171 <=> D-Glucose + G00010 (R05980, EC 3.2.1.207). Catalysed by mannosyl-oligosaccharide alpha-1,3-glucosidase: 105959865, 105964866, RSW3 (105976869).
3. (Glc)1 (GlcNAc)2 (Man)9 (Asn)1 <=> (GlcNAc)2 (Man)9 (Asn)1. H2O + G00010 <=> D-Glucose + G00011 (R05981, EC 3.2.1.207). Catalysed by mannosyl-oligosaccharide alpha-1,3-glucosidase: 105959865, 105964866, RSW3.
4. (GlcNAc)2 (Man)9 (Asn)1 <=> (GlcNAc)2 (Man)8 (Asn)1. H2O + G00011 <=> D-Mannose + G10694 (R06722, EC 3.2.1.209). Catalysed by endoplasmic reticulum Man9GlcNAc2 1,2-alpha-mannosidase: MNS3 (105962464).
5. (GlcNAc)2 (Man)8 (Asn)1 <=> (GlcNAc)2 (Man)5 (Asn)1. G10694 + 3 H2O <=> G00012 + 3 D-Mannose (R12479, EC 3.2.1.113). Catalysed by mannosyl-oligosaccharide alpha-1,2-mannosidase: MNS1 (105975687).

Reaction sequence 44:
1. D-Glucose 1-phosphate <=> UDP-glucose. UTP + D-Glucose 1-phosphate <=> Diphosphate + UDP-glucose (R00289, EC 2.7.7.64, 2.7.7.9). Catalysed by UTP--glucose-1-phosphate uridylyltransferase: 105956276, 105969474; UDP-sugar pyrophosphorylase: USP (105963411); UTP---glucose-1-phosphate uridylyltransferase: UGP3 (105951157).
2. UDP-glucose <=> Amylose. UDP-glucose + Amylose <=> UDP + Amylose (R00292, EC 2.4.1.242). Catalysed by granule-bound starch synthase: GBSS1 (105965111).
3. From the substrate of step 1: D-Glucose 1-phosphate <=> ADP-glucose. ATP + D-Glucose 1-phosphate <=> Diphosphate + ADP-glucose (R00948, EC 2.7.7.27). Catalysed by glucose-1-phosphate adenylyltransferase: APL1 (105953350), 105957656, APS2 (105959465), ADG1 (105961322), 105966121, 105968428.
4. ADP-glucose <=> Amylose. ADP-glucose + Amylose <=> ADP + Amylose (R02421, EC 2.4.1.21, 2.4.1.242). Catalysed by starch synthase: SS2 (105961656), SS3 (105968334), SS4 (105968416), 105970801, SS1 (105971640), 105973800; granule-bound starch synthase: GBSS1.
5. Amylose <=> Starch (R02110, EC 2.4.1.18). Catalysed by 1,4-alpha-glucan branching enzyme: SBE2.2 (105960482), EMB2729 (105962042), 105965916.

Reaction sequence 45:
1. GTP <=> (8S)-3',8-Cyclo-7,8-dihydroguanosine 5'-triphosphate. GTP + S-Adenosyl-L-methionine + Reduced acceptor <=> (8S)-3',8-Cyclo-7,8-dihydroguanosine 5'-triphosphate + 5'-Deoxyadenosine + L-Methionine + Acceptor (R09394, EC 4.1.99.22). Catalysed by GTP 3',8-cyclase: 105969560, 105974111.
2. (8S)-3',8-Cyclo-7,8-dihydroguanosine 5'-triphosphate <=> Precursor Z. (8S)-3',8-Cyclo-7,8-dihydroguanosine 5'-triphosphate + H2O <=> Precursor Z + Diphosphate (R11372, EC 4.6.1.17). Catalysed by cyclic pyranopterin monophosphate synthase: CNX3 (105963915).
3. Precursor Z <=> Molybdopterin. Precursor Z + 2 Thiocarboxy-[sulfur-carrier protein] <=> Molybdopterin + 2 Sulfur-carrier protein (R09395, EC 2.8.1.12). Catalysed by molybdopterin synthase catalytic subunit: 105958999.
4. Molybdopterin <=> Adenylated molybdopterin. ATP + Molybdopterin <=> Diphosphate + Adenylated molybdopterin (R09726, EC 2.7.7.75). Catalysed by gephyrin: B73 (105959000).
5. Adenylated molybdopterin <=> Molybdoenzyme molybdenum cofactor. Adenylated molybdopterin + Molybdate <=> Molybdoenzyme molybdenum cofactor + AMP + H2O (R09735, EC 2.10.1.1). Catalysed by gephyrin: B73.

Reaction sequence 46:
1. IMP <=> N6-(1,2-Dicarboxyethyl)-AMP. GTP + IMP + L-Aspartate <=> GDP + Orthophosphate + N6-(1,2-Dicarboxyethyl)-AMP (R01135, EC 6.3.4.4). Catalysed by adenylosuccinate synthase: ADSS (105949432), 105976554.
2. N6-(1,2-Dicarboxyethyl)-AMP <=> AMP. N6-(1,2-Dicarboxyethyl)-AMP <=> Fumarate + AMP (R01083, EC 4.3.2.2). Catalysed by adenylosuccinate lyase: 105977392.
3. AMP <=> ADP. ATP + AMP <=> 2 ADP (R00127, EC 2.7.4.3). Catalysed by adenylate kinase: 105951681, 105955520, ADK (105956655), 105964184, 105970311, ADK1 (105974125), AMK2 (105974397); adenylate kinase: AAK6 (105949057).
4. ADP <=> ATP. ATP + NDP <=> ADP + Nucleoside triphosphate (R00331, EC 2.7.4.6). Catalysed by nucleoside-diphosphate kinase: 105952458, 105954827, 105973626, 105973693, NDPK2.

Reaction sequence 47:
1. 9'-cis-Neoxanthin <=> Xanthoxin. 9'-cis-Neoxanthin + Oxygen <=> Xanthoxin + C25-Allenic-apo-aldehyde (R06952, EC 1.13.11.51). Catalysed by 9-cis-epoxycarotenoid dioxygenase: 105948602, 105948640, NCED6 (105950719), 105957101, 105957865, 105957866, 105957949, NCED5 (105962473), 105962860, 105966981, 105966982, 105966984, 105966985, 105967147, 105970458, 105970629, 105971231, 105971233, 105971302.
2. New starting compound: 9-cis-Violaxanthin <=> Xanthoxin. 9-cis-Violaxanthin + Oxygen <=> Xanthoxin + C25-Epoxy-apo-aldehyde (R06953, EC 1.13.11.51). Catalysed by 9-cis-epoxycarotenoid dioxygenase: 105948602, 105948640, NCED6, 105957101, 105957865, 105957866, 105957949, NCED5, 105962860, 105966981, 105966982, 105966984, 105966985, 105967147, 105970458, 105970629, 105971231, 105971233, 105971302.
3. Xanthoxin <=> Abscisic aldehyde. Xanthoxin + NAD+ <=> Abscisic aldehyde + NADH + H+ (R06954, EC 1.1.1.288). Catalysed by xanthoxin dehydrogenase: 105951798, 105957017.
4. Abscisic aldehyde <=> Abscisate. Abscisic aldehyde + H2O + Oxygen <=> Abscisate + Hydrogen peroxide (R06957, EC 1.2.3.14). Catalysed by abscisic-aldehyde oxidase: 105956145, 105969475.

Reaction sequence 48 (genes listed for only part of it):
1. Palmitoyl-CoA <=> 3-Dehydrosphinganine. Palmitoyl-CoA + L-Serine <=> 3-Dehydrosphinganine + CoA + CO2 (R01281, EC 2.3.1.50). Catalysed by serine palmitoyltransferase: LCB1 (105949672), 105972365.
2. 3-Dehydrosphinganine <=> Sphinganine. Sphinganine + NADP+ <=> 3-Dehydrosphinganine + NADPH + H+ (R02978, EC 1.1.1.102). Catalysed by 3-dehydrosphinganine reductase: TSC10B (105953353), 105961619.
3. Sphinganine <=> Dihydroceramide. Reaction R06517. No gene is listed for this step.
4. Dihydroceramide <=> N-Acylsphingosine. Dihydroceramide + 2 Ferrocytochrome b5 + Oxygen + 2 H+ <=> N-Acylsphingosine + 2 Ferricytochrome b5 + 2 H2O (R06519, EC 1.14.19.17). Catalysed by sphingolipid 4-desaturase/C4-monooxygenase: DES-1-LIKE (105968934).
5. N-Acylsphingosine <=> Sphingosine. N-Acylsphingosine + H2O <=> Fatty acid + Sphingosine (R01494, EC 3.5.1.23). Catalysed by neutral ceramidase: 105956622.

Reaction sequence 49:
1. Phosphoenolpyruvate <=> Oxaloacetate. Reaction R00345 (105953805, 105968070, 105970377, PPC4), as in step 1 of reaction sequence 34.
2. Oxaloacetate <=> (S)-Malate. (S)-Malate + NADP+ <=> Oxaloacetate + NADPH + H+ (R00343, EC 1.1.1.82). Catalysed by malate dehydrogenase (NADP+): 105963464.
3. (S)-Malate <=> Pyruvate + CO2. (S)-Malate + NADP+ <=> Pyruvate + CO2 + NADPH + H+ (R00216, EC 1.1.1.40). Catalysed by malate dehydrogenase (oxaloacetate-decarboxylating)(NADP+): 105959816, NADP-ME1 (105965499), 105967144, 105969295, 105975989, 105977235.
4. Pyruvate <=> Phosphoenolpyruvate. Reaction R00206 (PPDK, 105976333), as in step 8 of reaction sequence 34.

Reaction sequence 50:
1. Glycine + Lipoylprotein <=> [Protein]-S8-aminomethyldihydrolipoyllysine + CO2 (R03425, EC 1.4.4.2). Catalysed by glycine cleavage system P protein (glycine dehydrogenase): 105967084, GLDP1 (105977204).
2. [Protein]-S8-aminomethyldihydrolipoyllysine + Tetrahydrofolate <=> Dihydrolipoylprotein + 5,10-Methylenetetrahydrofolate + Ammonia (R04125, EC 2.1.2.10). Catalysed by glycine cleavage system T protein (aminomethyltransferase): 105968758.
3. Dihydrolipoylprotein <=> Lipoylprotein. Dihydrolipoylprotein + NAD+ <=> Lipoylprotein + NADH + H+ (R03815, EC 1.8.1.4). Catalysed by dihydrolipoyl dehydrogenase: 105949063, 105954684, 105960526, 105962785, 105962813.
4. From the substrate of step 2: Glycine + Tetrahydrofolate <=> Ammonia + 5,10-Methylenetetrahydrofolate. Glycine + Tetrahydrofolate + NAD+ <=> 5,10-Methylenetetrahydrofolate + Ammonia + CO2 + NADH + H+ (R01221, EC 1.4.1.27). Catalysed by glycine cleavage system P protein (glycine dehydrogenase): 105967084, GLDP1; dihydrolipoyl dehydrogenase: 105949063, 105954684, 105960526, 105962785, 105962813; glycine cleavage system T protein (aminomethyltransferase): 105968758; glycine cleavage system H protein: 105950903, 105975068.

Reaction sequence 51:
1. 3-Methyl-2-oxobutanoic acid + Acetyl-CoA <=> alpha-Isopropylmalate. alpha-Isopropylmalate + CoA <=> Acetyl-CoA + 3-Methyl-2-oxobutanoic acid + H2O (R01213, EC 2.3.3.13). Catalysed by 2-isopropylmalate synthase: 105970728.
2. alpha-Isopropylmalate => (2R,3S)-3-Isopropylmalate. alpha-Isopropylmalate <=> 2-Isopropylmaleate + H2O (R03968, EC 4.2.1.33). Catalysed by 3-isopropylmalate/(R)-2-methylmalate dehydratase large subunit: IIL1 (105950133); 3-isopropylmalate/(R)-2-methylmalate dehydratase small subunit: 105948664. Then: (2R,3S)-3-Isopropylmalate <=> 2-Isopropylmaleate + H2O (R04001, EC 4.2.1.33). Catalysed by 3-isopropylmalate/(R)-2-methylmalate dehydratase large subunit: IIL1; 3-isopropylmalate/(R)-2-methylmalate dehydratase small subunit: 105948664.
3. (2R,3S)-3-Isopropylmalate <=> 4-Methyl-2-oxopentanoate. (2R,3S)-3-Isopropylmalate + NAD+ <=> (2S)-2-Isopropyl-3-oxosuccinate + NADH + H+ (R04426, EC 1.1.1.85). Catalysed by 3-isopropylmalate dehydrogenase: IMD2 (105975978). Then: 4-Methyl-2-oxopentanoate + CO2 <=> (2S)-2-Isopropyl-3-oxosuccinate (R01652). Non-enzymatic.

Reaction sequence 52 (genes listed for only part of it):
1. Acetyl-CoA <=> Malonyl-CoA. ATP + Acetyl-CoA + HCO3- <=> ADP + Orthophosphate + Malonyl-CoA (R00742, EC 6.4.1.2). Catalysed by acetyl-CoA carboxylase, biotin carboxylase subunit: CAC2 (105960006); acetyl-CoA carboxylase carboxyl transferase subunit alpha: 105953032, 105964443, 105970001; acetyl-CoA carboxylase biotin carboxyl carrier protein: 105955448, 105955614, BCCP2 (105964428); acetyl-CoA carboxylase / biotin carboxylase 1: ACC1 (105950975).
2. Malonyl-CoA <=> Malonyl-[acyl-carrier protein]. Malonyl-CoA + Acyl-carrier protein <=> CoA + Malonyl-[acyl-carrier protein] (R01626, EC 2.3.1.39). Catalysed by [acyl-carrier-protein] S-malonyltransferase: EMB3147 (105959642).
3. From the substrate of step 1: Acetyl-CoA <=> Acetyl-[acyl-carrier protein]. Reaction R01624. No gene is listed for this step.
4. Acetyl-[acyl-carrier protein] + Malonyl-[acyl-carrier protein] <=> Acetoacetyl-[acp]. Reaction R04355 (KASI, 105955397, 105968014, 105970259, 105970977, 105973614), as in step 1 of reaction sequence 1.
* Alternative to steps 3-4: Acetyl-CoA + Malonyl-[acyl-carrier protein] <=> Acetoacetyl-[acp]. Acetyl-CoA + Malonyl-[acyl-carrier protein] <=> Acetoacetyl-[acp] + CoA + CO2 (R10707, EC 2.3.1.180). Catalysed by 3-oxoacyl-[acyl-carrier-protein] synthase III: 105952298.

Reaction sequence 53:
1. sn-Glycerol 3-phosphate <=> 1-Acyl-sn-glycerol 3-phosphate. sn-Glycerol 3-phosphate + Acyl-CoA <=> 1-Acyl-sn-glycerol 3-phosphate + CoA (R00851, EC 2.3.1.15). Catalysed by glycerol-3-phosphate O-acyltransferase: 105963211; glycerol-3-phosphate O-acyltransferase 3/4: GPAT9 (105954659); glycerol-3-phosphate acyltransferase: GPAT6 (105953066), 105960558, 105963822, 105966712, 105966713, GPAT5 (105977472).
2. 1-Acyl-sn-glycerol 3-phosphate <=> Phosphatidate. Phosphatidate + CoA <=> 1-Acyl-sn-glycerol 3-phosphate + Acyl-CoA (R02241, EC 2.3.1.51). Catalysed by 1-acyl-sn-glycerol-3-phosphate acyltransferase: 105961426; lysocardiolipin and lysophospholipid acyltransferase: LPAT5 (105957621), 105963208, 105965638; lysophospholipid acyltransferase: 105956185, 105966366; lysophosphatidic acid acyltransferase / lysophosphatidylinositol acyltransferase: 105950481, LPAT2 (105955192), 105976556; TAG lipase / steryl ester hydrolase / phospholipase A2 / LPA acyltransferase: 105949337, 105976707.
3. Phosphatidate <=> 1,2-Diacyl-sn-glycerol. Phosphatidate + H2O <=> 1,2-Diacyl-sn-glycerol + Orthophosphate (R02239, EC 3.1.3.4). Catalysed by phosphatidate phosphatase LPIN: PAH1 (105956644), 105971408.
4. 1,2-Diacyl-sn-glycerol <=> Triacylglycerol. Triacylglycerol + CoA <=> 1,2-Diacyl-sn-glycerol + Acyl-CoA (R02251, EC 2.3.1.20). Catalysed by diacylglycerol O-acyltransferase 1: TAG1 (105968927); diacylglycerol O-acyltransferase 2, plant: DGAT2 (105956278); diacylglycerol O-acyltransferase 3, plant: DGAT3 (105951443); diacylglycerol/phytol O-acyltransferase: PES1 (105956177), 105964089.

Reaction sequence 54:
1. D-Fructose 6-phosphate <=> D-Glucosamine 6-phosphate. L-Glutamine + D-Fructose 6-phosphate <=> L-Glutamate + D-Glucosamine 6-phosphate (R00768, EC 2.6.1.16). Catalysed by glutamine---fructose-6-phosphate transaminase (isomerizing): GFAT (105969526).
2. D-Glucosamine 6-phosphate <=> N-Acetyl-D-glucosamine 6-phosphate. Acetyl-CoA + D-Glucosamine 6-phosphate <=> CoA + N-Acetyl-D-glucosamine 6-phosphate (R02058, EC 2.3.1.4). Catalysed by glucosamine-phosphate N-acetyltransferase: GNA1 (105950650).
3. N-Acetyl-D-glucosamine 6-phosphate <=> N-Acetyl-alpha-D-glucosamine 1-phosphate (R08193, EC 5.4.2.3). Catalysed by phosphoacetylglucosamine mutase: DRT101 (105950318), 105962843.
4. N-Acetyl-alpha-D-glucosamine 1-phosphate <=> UDP-N-acetyl-alpha-D-glucosamine. UTP + N-Acetyl-alpha-D-glucosamine 1-phosphate <=> Diphosphate + UDP-N-acetyl-alpha-D-glucosamine (R00416, EC 2.7.7.23). Catalysed by UDP-N-acetylglucosamine/UDP-N-acetylgalactosamine diphosphorylase: GLCNAC1PUT1 (105950893).

Reaction sequence 55:
1. Chorismate <=> Prephenate (R01715, EC 5.4.99.5). Catalysed by chorismate mutase: 105960939, 105970963, CM2 (105975377).
2. Prephenate <=> L-Arogenate. Oxaloacetate + L-Arogenate <=> L-Aspartate + Prephenate (R01731, EC 2.6.1.78). Catalysed by bifunctional aspartate aminotransferase and glutamate/aspartate-prephenate aminotransferase: 105965191, 105973105. Alternatively: L-Arogenate + 2-Oxoglutarate <=> Prephenate + L-Glutamate (R07276, EC 2.6.1.79). Catalysed by bifunctional aspartate aminotransferase and glutamate/aspartate-prephenate aminotransferase: 105965191, 105973105.
3. L-Arogenate <=> L-Phenylalanine. L-Arogenate <=> L-Phenylalanine + H2O + CO2 (R00691, EC 4.2.1.51, 4.2.1.91). Catalysed by arogenate/prephenate dehydratase: 105949170, 105959077, 105962231, ADT1 (105968789).

This pathway is Metabolic pathways - Erythranthe guttata (spotted monkey flower).
KEGG pathway egt01100
